Cardiolipin Biosynthesis CL(12:0/18:2(9Z,11Z)/a-21:0/i-22:0) (SMP0265704)

Organism: Mus musculus
Category: Metabolite Pathway / Metabolic

Description:
Cardiolipin (CL) is an important component of the inner mitochondrial membrane where it constitutes about 20% of the total lipid composition. It is essential for the optimal function of numerous enzymes that are involved in mitochondrial energy metabolism (Wikipedia). Cardiolipin biosynthesis occurs mainly in the mitochondria, but there also exists an alternative synthesis route for CDP-diacylglycerol that takes place in the endoplasmic reticulum. This second route may supplement this pathway. All membrane-localized enzymes are coloured dark green in the image. First, dihydroxyacetone phosphate (or glycerone phosphate) from glycolysis is used by the cytosolic enzyme glycerol-3-phosphate dehydrogenase [NAD(+)] to synthesize sn-glycerol 3-phosphate. Second, the mitochondrial outer membrane enzyme glycerol-3-phosphate acyltransferase esterifies an acyl-group to the sn-1 position of sn-glycerol 3-phosphate to form 1-acyl-sn-glycerol 3-phosphate (lysophosphatidic acid or LPA). Third, the enzyme 1-acyl-sn-glycerol-3-phosphate acyltransferase converts LPA into phosphatidic acid (PA or 1,2-diacyl-sn-glycerol 3-phosphate) by esterifying an acyl-group to the sn-2 position of the glycerol backbone. PA is then transferred to the inner mitochondrial membrane to continue cardiolipin synthesis. Fourth, magnesium-dependent phosphatidate cytidylyltransferase catalyzes the conversion of PA into CDP-diacylglycerol. Fifth, CDP-diacylglycerol--glycerol-3-phosphate 3-phosphatidyltransferase synthesizes phosphatidylglycerophosphate (PGP). Sixth, phosphatidylglycerophosphatase and protein-tyrosine phosphatase dephosphorylates PGP to form phosphatidylglycerol (PG). Last, cardiolipin synthase catalyzes the synthesis of cardiolipin by transferring a phosphatidyl group from a second CDP-diacylglycerol to PG. It requires a divalent metal cation cofactor.

References:
PMID 3027100, PMID 3755721, PMID 3015943, PMID 1721057, PMID 16682971, PMID 16141072